Methylglyoxal Metabolism in Facklamia hominis CCUG 36813
Subsystem of EMBL GEMs Facklamia hominis CCUG 36813, a genome-scale metabolic model of Facklamia hominis CCUG 36813. It holds 3 reactions and 2 genes.
The model file names no subsystems; reactions are grouped by the subsystem or pathway that their identifiers have in BiGG, VMH, KEGG or MetaCyc, so a group may be only a fragment of its pathway.

1. Methylglyoxal synthase, EC 4.2.3.3
   Dihydroxyacetone phosphate => Methylglyoxal + Phosphate  (cytosol)
   Genes: none (spontaneous)

2. Lactoylglutathione lyase, EC 4.4.1.5
   Reduced glutathione + Methylglyoxal => (R)-S-Lactoylglutathione  (cytosol)
   Genes: gloA

3. Hydroxyacylglutathione hydrolase, EC 3.1.2.6
   H2O + (R)-S-Lactoylglutathione => Reduced glutathione + H+ + D-Lactate  (cytosol)
   Genes: gloB

Genes: gloB, gloA